Transport, periplasmatic in Pseudomonas aeruginosa 213BR (part 2 of 2)
Subsystem of AGORA2 Pseudomonas aeruginosa 213BR, a genome-scale metabolic model of Pseudomonas aeruginosa 213BR, version 2.01. It holds 353 reactions.
Reactions are grouped by the subsystem they have in other AGORA2 strains.

174. Glycylproline diffusion extracellular to periplasm
   Glycylproline [extracellular] <-> Glycylproline [periplasm]

175. Glycyl-L-proline transport via ABC system, periplasmatic
   ATP [cytoplasm] + Glycylproline [periplasm] + H2O [cytoplasm] -> ADP [cytoplasm] + Glycylproline [cytoplasm] + H+ [cytoplasm] + phosphate [cytoplasm]

176. Glycyl-L-tyrosine diffusion extracellular to periplasm
   Glycyl-L-tyrosine [extracellular] <-> Glycyl-L-tyrosine [periplasm]

177. Glycyl-L-tyrosine transport via ABC system, periplasmatic
   ATP [cytoplasm] + Glycyl-L-tyrosine [periplasm] + H2O [cytoplasm] -> ADP [cytoplasm] + Glycyl-L-tyrosine [cytoplasm] + H+ [cytoplasm] + phosphate [cytoplasm]

178. Glycine diffusion extracellular to periplasm
   Glycine [extracellular] <-> Glycine [periplasm]

179. Water diffusion extracellular to periplasm
   H2O [extracellular] <-> H2O [periplasm]

180. H2O Transport via Diffusion, periplasmatic
   H2O [periplasm] <-> H2O [cytoplasm]

181. Malonate diffusion extracellular to periplasm
   Malonate [extracellular] <-> Malonate [periplasm]

182. Transport of malonate [extraorganism-cytosol](secondary symport), periplasmatic
   Malonate [periplasm] + Sodium [periplasm] <-> Malonate [cytoplasm] + Sodium [cytoplasm]

183. Hexadecanoate (n-C16:0) diffusion extracellular to periplasm
   Hexadecanoate (n-C16:0) [extracellular] <-> Hexadecanoate (n-C16:0) [periplasm]

184. Hexadecanoate transport via proton symport, periplasmatic
   H+ [periplasm] + Hexadecanoate (n-C16:0) [periplasm] -> H+ [cytoplasm] + Hexadecanoate (n-C16:0) [cytoplasm]

185. hexanesulfonate diffusion extracellular to periplasm
   hexanesulfonate [extracellular] <-> hexanesulfonate [periplasm]

186. hexanesulfonate transport via ABC system, periplasmatic
   ATP [cytoplasm] + H2O [cytoplasm] + hexanesulfonate [periplasm] -> ADP [cytoplasm] + H+ [cytoplasm] + hexanesulfonate [cytoplasm] + phosphate [cytoplasm]

187. Mercury (Hg+2) ABC transporter, periplasmatic
   ATP [cytoplasm] + H2O [cytoplasm] + Hg2+ [cytoplasm] -> ADP [cytoplasm] + H+ [cytoplasm] + Hg2+ [periplasm] + phosphate [cytoplasm]

188. Hg2+ diffusion extracellular to periplasm
   Hg2+ [extracellular] <-> Hg2+ [periplasm]

189. L-histidine diffusion extracellular to periplasm
   L-histidine [extracellular] <-> L-histidine [periplasm]

190. Transport of L-Histidine by Y+ Transporter, periplasmatic
   L-histidine [cytoplasm] <-> L-histidine [periplasm]

191. L-histidine transport via ABC system, periplasmatic, EC 3.6.3.21
   ATP [cytoplasm] + H2O [cytoplasm] + L-histidine [periplasm] -> ADP [cytoplasm] + H+ [cytoplasm] + L-histidine [cytoplasm] + phosphate [cytoplasm]

192. L histidine transport in via proton symport, periplasmatic
   H+ [periplasm] + L-histidine [periplasm] -> H+ [cytoplasm] + L-histidine [cytoplasm]

193. Hypoxanthine diffusion extracellular to periplasm
   Hypoxanthine [extracellular] <-> Hypoxanthine [periplasm]

194. Hypoxanthine Transport, periplasmatic
   Hypoxanthine [periplasm] <-> Hypoxanthine [cytoplasm]

195. proton diffusion extracellular to periplasm
   H+ [extracellular] <-> H+ [periplasm]

196. L-isoleucine diffusion extracellular to periplasm
   L-isoleucine [extracellular] <-> L-isoleucine [periplasm]

197. L-isoleucine transport via ABC system, periplasmatic
   ATP [cytoplasm] + H2O [cytoplasm] + L-isoleucine [periplasm] -> ADP [cytoplasm] + H+ [cytoplasm] + L-isoleucine [cytoplasm] + phosphate [cytoplasm]

198. L-isoleucine reversible transport via proton symport, periplasmatic
   H+ [periplasm] + L-isoleucine [periplasm] <-> H+ [cytoplasm] + L-isoleucine [cytoplasm]

199. Transport of L-Isoleucine  via Sodium Symport, periplasmatic
   L-isoleucine [periplasm] + Sodium [periplasm] -> L-isoleucine [cytoplasm] + Sodium [cytoplasm]

200. Isethionic acid diffusion extracellular to periplasm
   Isethionic acid [extracellular] <-> Isethionic acid [periplasm]

201. isethionate transport via ABC system, periplasmatic
   ATP [cytoplasm] + H2O [cytoplasm] + Isethionic acid [periplasm] -> ADP [cytoplasm] + H+ [cytoplasm] + Isethionic acid [cytoplasm] + phosphate [cytoplasm]

202. Isobutyrate, 2-Methylpropanoate diffusion extracellular to periplasm
   Isobutyrate, 2-Methylpropanoate [extracellular] <-> Isobutyrate, 2-Methylpropanoate [periplasm]

203. Isobutyrate transport via proton symport, periplasmatic
   H+ [periplasm] + Isobutyrate, 2-Methylpropanoate [periplasm] <-> H+ [cytoplasm] + Isobutyrate, 2-Methylpropanoate [cytoplasm]

204. Isovalerate, 3-Methylbutanoate diffusion extracellular to periplasm
   Isovalerate, 3-Methylbutanoate [extracellular] <-> Isovalerate, 3-Methylbutanoate [periplasm]

205. Isovalerate transport via proton symport, periplasmatic
   H+ [periplasm] + Isovalerate, 3-Methylbutanoate [periplasm] <-> H+ [cytoplasm] + Isovalerate, 3-Methylbutanoate [cytoplasm]

206. D-lactate diffusion extracellular to periplasm
   D-lactate [extracellular] <-> D-lactate [periplasm]

207. D-Lactate Transport via Proton Symport, periplasmatic
   H+ [periplasm] + D-lactate [periplasm] <-> H+ [cytoplasm] + D-lactate [cytoplasm]

208. L-lactate diffusion extracellular to periplasm
   L-lactate [extracellular] <-> L-lactate [periplasm]

209. L-Lactate Reversible Transport via Proton Symport, periplasmatic
   H+ [periplasm] + L-lactate [periplasm] <-> H+ [cytoplasm] + L-lactate [cytoplasm]

210. L-cysteate(1-) diffusion extracellular to periplasm
   L-cysteate(1-) [extracellular] <-> L-cysteate(1-) [periplasm]

211. L-cysteate transport via ABC system, periplasmatic
   L-cysteate(1-) [periplasm] + ATP [cytoplasm] + H2O [cytoplasm] -> L-cysteate(1-) [cytoplasm] + ADP [cytoplasm] + H+ [cytoplasm] + phosphate [cytoplasm]

212. L-leucine diffusion extracellular to periplasm
   L-leucine [extracellular] <-> L-leucine [periplasm]

213. L-leucine transport via ABC system, periplasmatic
   ATP [cytoplasm] + H2O [cytoplasm] + L-leucine [periplasm] -> ADP [cytoplasm] + H+ [cytoplasm] + L-leucine [cytoplasm] + phosphate [cytoplasm]

214. L-leucine reversible transport via proton symport, periplasmatic
   H+ [periplasm] + L-leucine [periplasm] <-> H+ [cytoplasm] + L-leucine [cytoplasm]

215. Transport of L-Leucine via Sodium Symport, periplasmatic
   L-leucine [periplasm] + Sodium [periplasm] -> L-leucine [cytoplasm] + Sodium [cytoplasm]

216. Glycodeoxycholic Acid diffusion extracellular to periplasm
   Glycodeoxycholic Acid [extracellular] <-> Glycodeoxycholic Acid [periplasm]

217. Maltose diffusion extracellular to periplasm
   Maltose [extracellular] <-> Maltose [periplasm]

218. maltose transport via PEP:Pyr PTS, periplasmatic
   Maltose [periplasm] + Phosphoenolpyruvate [cytoplasm] -> Maltose 6-phosphate [cytoplasm] + Pyruvate [cytoplasm]

219. (S)-malate(2-) diffusion extracellular to periplasm
   L-malate [extracellular] <-> L-malate [periplasm]

220. Malate transport via proton symport (2 H), periplasmatic
   2 H+ [periplasm] + L-malate [periplasm] -> 2 H+ [cytoplasm] + L-malate [cytoplasm]

221. L-malate reversible transport via proton symport, periplasmatic
   H+ [periplasm] + L-malate [periplasm] <-> H+ [cytoplasm] + L-malate [cytoplasm]

222. D-Mannose diffusion extracellular to periplasm
   D-Mannose [extracellular] <-> D-Mannose [periplasm]

223. D-mannose transport via PEP:Pyr PTS, periplasmatic
   D-Mannose [periplasm] + Phosphoenolpyruvate [cytoplasm] -> D-Mannose 6-phosphate [cytoplasm] + Pyruvate [cytoplasm]

224. methanol diffusion extracellular to periplasm
   methanol [extracellular] <-> methanol [periplasm]

225. Methanol Diffusion, periplasmatic
   methanol [periplasm] <-> methanol [cytoplasm]

226. L-methionyl-L-alanine diffusion extracellular to periplasm
   L-methionyl-L-alanine [extracellular] <-> L-methionyl-L-alanine [periplasm]

227. L-methionyl-L-alanine transport via ABC system, periplasmatic
   ATP [cytoplasm] + H2O [cytoplasm] + L-methionyl-L-alanine [periplasm] -> ADP [cytoplasm] + H+ [cytoplasm] + L-methionyl-L-alanine [cytoplasm] + phosphate [cytoplasm]

228. L-methionine-R-sulfoxide diffusion extracellular to periplasm
   L-methionine-R-sulfoxide [extracellular] <-> L-methionine-R-sulfoxide [periplasm]

229. L-methionine R-oxide transport via ABC system, periplasmatic
   ATP [cytoplasm] + H2O [cytoplasm] + L-methionine-R-sulfoxide [periplasm] -> ADP [cytoplasm] + H+ [cytoplasm] + L-methionine-R-sulfoxide [cytoplasm] + phosphate [cytoplasm]

230. L-Methionine Sulfoxide diffusion extracellular to periplasm
   L-Methionine Sulfoxide [extracellular] <-> L-Methionine Sulfoxide [periplasm]

231. L-methionine S-oxide transport via ABC system, periplasmatic
   ATP [cytoplasm] + H2O [cytoplasm] + L-Methionine Sulfoxide [periplasm] -> ADP [cytoplasm] + H+ [cytoplasm] + L-Methionine Sulfoxide [cytoplasm] + phosphate [cytoplasm]

232. D-Methionine diffusion extracellular to periplasm
   D-Methionine [extracellular] <-> D-Methionine [periplasm]

233. D-methionine transport via ABC system, periplasmatic
   ATP [cytoplasm] + H2O [cytoplasm] + D-Methionine [periplasm] -> ADP [cytoplasm] + H+ [cytoplasm] + D-Methionine [cytoplasm] + phosphate [cytoplasm]

234. L-methionine diffusion extracellular to periplasm
   L-methionine [extracellular] <-> L-methionine [periplasm]

235. L-methionine transport via ABC system, periplasmatic
   ATP [cytoplasm] + H2O [cytoplasm] + L-methionine [periplasm] -> ADP [cytoplasm] + H+ [cytoplasm] + L-methionine [cytoplasm] + phosphate [cytoplasm]

236. magnesium diffusion extracellular to periplasm
   magnesium [extracellular] <-> magnesium [periplasm]

237. magnesium transport via ABC system, periplasmatic
   ATP [cytoplasm] + H2O [cytoplasm] + magnesium [periplasm] -> ADP [cytoplasm] + H+ [cytoplasm] + magnesium [cytoplasm] + phosphate [cytoplasm]

238. magnesium transport in/out via permease (no H+), periplasmatic
   magnesium [cytoplasm] <-> magnesium [periplasm]

239. Menaquinone Secretion/ Uptake (Menaquinone 8), periplasmatic
   Menaquinone 8 [cytoplasm] <-> Menaquinone 8 [periplasm]

240. Menaquinone 8 diffusion extracellular to periplasm
   Menaquinone 8 [extracellular] <-> Menaquinone 8 [periplasm]

241. Mn2+ diffusion extracellular to periplasm
   Mn2+ [extracellular] <-> Mn2+ [periplasm]

242. manganese transport in via proton symport, periplasmatic
   H+ [periplasm] + Mn2+ [periplasm] -> H+ [cytoplasm] + Mn2+ [cytoplasm]

243. D-Mannitol diffusion extracellular to periplasm
   D-Mannitol [extracellular] <-> D-Mannitol [periplasm]

244. mannitol transport via PEP:Pyr PTS, periplasmatic
   D-Mannitol [periplasm] + Phosphoenolpyruvate [cytoplasm] -> D-Mannitol 1-phosphate [cytoplasm] + Pyruvate [cytoplasm]

245. 3-(n-Morpholino)Propanesulfonic Acid diffusion extracellular to periplasm
   3-(n-Morpholino)Propanesulfonic Acid [extracellular] <-> 3-(n-Morpholino)Propanesulfonic Acid [periplasm]

246. MOPS transport via ABC system, periplasmatic
   ATP [cytoplasm] + H2O [cytoplasm] + 3-(n-Morpholino)Propanesulfonic Acid [periplasm] -> ADP [cytoplasm] + H+ [cytoplasm] + 3-(n-Morpholino)Propanesulfonic Acid [cytoplasm] + phosphate [cytoplasm]

247. methanesulfonate diffusion extracellular to periplasm
   methanesulfonate [extracellular] <-> methanesulfonate [periplasm]

248. methanesulfonate transport via ABC system (periplasm), periplasmatic
   ATP [cytoplasm] + H2O [cytoplasm] + methanesulfonate [periplasm] -> ADP [cytoplasm] + H+ [cytoplasm] + methanesulfonate [cytoplasm] + phosphate [cytoplasm]

249. Nitrous oxide diffusion extracellular to periplasm
   Nitrous oxide [extracellular] <-> Nitrous oxide [periplasm]

250. Nitrogen diffusion extracellular to periplasm
   Nitrogen [extracellular] <-> Nitrogen [periplasm]

251. Sodium diffusion extracellular to periplasm
   Sodium [extracellular] <-> Sodium [periplasm]

252. Nicotinate diffusion extracellular to periplasm
   Nicotinate [extracellular] <-> Nicotinate [periplasm]

253. Uptake of Nicotinic Acid , periplasmatic
   Nicotinate [periplasm] -> Nicotinate [cytoplasm]

254. Sodium Proton Antiporter (H:Na Is 1:1), periplasmatic
   H+ [periplasm] + Sodium [cytoplasm] <-> H+ [cytoplasm] + Sodium [periplasm]

255. Transport of Ammonium ion, periplasmatic
   Ammonium [periplasm] <-> Ammonium [cytoplasm]

256. Ammonium diffusion extracellular to periplasm
   Ammonium [extracellular] <-> Ammonium [periplasm]

257. NMN diffusion extracellular to periplasm
   NMN [extracellular] <-> NMN [periplasm]

258. NMN permease, periplasmatic
   NMN [periplasm] -> NMN [cytoplasm]

259. Nitrite diffusion extracellular to periplasm
   Nitrite [extracellular] <-> Nitrite [periplasm]

260. nitrite transport in via proton symport, reversible, periplasmatic
   H+ [periplasm] + Nitrite [periplasm] <-> H+ [cytoplasm] + Nitrite [cytoplasm]

261. nitrate transport in via nitrite antiport, periplasmatic
   Nitrite [cytoplasm] + Nitrate [periplasm] -> Nitrite [periplasm] + Nitrate [cytoplasm]

262. Nitrate diffusion extracellular to periplasm
   Nitrate [extracellular] <-> Nitrate [periplasm]

263. nitrate transport via ABC system, periplasmatic, EC 3.6.3.26
   ATP [cytoplasm] + H2O [cytoplasm] + Nitrate [periplasm] -> ADP [cytoplasm] + H+ [cytoplasm] + Nitrate [cytoplasm] + phosphate [cytoplasm]

264. nitrate transport in via proton symport, periplasmatic
   H+ [periplasm] + Nitrate [periplasm] -> H+ [cytoplasm] + Nitrate [cytoplasm]

265. Nitric oxide diffusion extracellular to periplasm
   Nitric oxide [extracellular] <-> Nitric oxide [periplasm]

266. O2 transport in via diffusion, periplasmatic
   O2 [periplasm] -> O2 [cytoplasm]

267. O2 diffusion extracellular to periplasm
   O2 [extracellular] <-> O2 [periplasm]

268. octadecanoate (n-C18:0) diffusion extracellular to periplasm
   octadecanoate (n-C18:0) [extracellular] <-> octadecanoate (n-C18:0) [periplasm]

269. Octadecanoate transport via proton symport, periplasmatic
   H+ [periplasm] + octadecanoate (n-C18:0) [periplasm] -> H+ [cytoplasm] + octadecanoate (n-C18:0) [cytoplasm]

270. Oxalate secretion by diffusion, periplasmatic
   oxalate(2-) [cytoplasm] -> oxalate(2-) [periplasm]

271. oxalate(2-) diffusion extracellular to periplasm
   oxalate(2-) [extracellular] <-> oxalate(2-) [periplasm]

272. Lead diffusion extracellular to periplasm
   Lead [extracellular] <-> Lead [periplasm]

273. Lead (Pb+2) ABC transporter, periplasmatic
   ATP [cytoplasm] + H2O [cytoplasm] + Lead [cytoplasm] -> ADP [cytoplasm] + H+ [cytoplasm] + Lead [periplasm] + phosphate [cytoplasm]

274. Protoheme diffusion extracellular to periplasm
   Protoheme [extracellular] <-> Protoheme [periplasm]

275. Heme transport via ABC system, periplasmatic
   ATP [cytoplasm] + H2O [cytoplasm] + Protoheme [periplasm] -> ADP [cytoplasm] + H+ [cytoplasm] + Protoheme [cytoplasm] + phosphate [cytoplasm]

276. L-phenylalanine diffusion extracellular to periplasm
   L-phenylalanine [extracellular] <-> L-phenylalanine [periplasm]

277. L-phenylalanine reversible transport via proton symport, periplasmatic
   H+ [periplasm] + L-phenylalanine [periplasm] <-> H+ [cytoplasm] + L-phenylalanine [cytoplasm]

278. Pimelate diffusion extracellular to periplasm
   Pimelate [extracellular] <-> Pimelate [periplasm]

279. pimelate transport via diffusion, reversible, periplasmatic
   Pimelate [periplasm] <-> Pimelate [cytoplasm]

280. phosphate transport via ABC system, periplasmatic
   ATP [cytoplasm] + H2O [cytoplasm] + phosphate [periplasm] -> ADP [cytoplasm] + H+ [cytoplasm] + 2 phosphate [cytoplasm]

281. PIt6b irreversible, periplasmatic
   H+ [periplasm] + phosphate [periplasm] -> H+ [cytoplasm] + phosphate [cytoplasm]

282. PIt7ir, periplasmatic
   3 Sodium [periplasm] + phosphate [periplasm] -> 3 Sodium [cytoplasm] + phosphate [cytoplasm]

283. hydrogenphosphate diffusion extracellular to periplasm
   phosphate [extracellular] <-> phosphate [periplasm]

284. (R)-Pantothenate diffusion extracellular to periplasm
   (R)-Pantothenate [extracellular] <-> (R)-Pantothenate [periplasm]

285. Pantothenate sodium symporter, periplasmatic
   Sodium [periplasm] + (R)-Pantothenate [periplasm] -> Sodium [cytoplasm] + (R)-Pantothenate [cytoplasm]

286. Propionate transport via proton symport reversible, periplasmatic
   H+ [cytoplasm] + Propionate [cytoplasm] <-> H+ [periplasm] + Propionate [periplasm]

287. propionate diffusion extracellular to periplasm
   Propionate [extracellular] <-> Propionate [periplasm]

288. Diphosphate export via proton symport, periplasmatic
   H+ [cytoplasm] + Diphosphate [cytoplasm] -> H+ [periplasm] + Diphosphate [periplasm]

289. Diphosphate diffusion extracellular to periplasm
   Diphosphate [extracellular] <-> Diphosphate [periplasm]

290. L-proline diffusion extracellular to periplasm
   L-proline [extracellular] <-> L-proline [periplasm]

291. Transport of Proline via Pat4, periplasmatic
   L-proline [periplasm] <-> L-proline [cytoplasm]

292. L-proline transport via ABC system, periplasmatic
   ATP [cytoplasm] + H2O [cytoplasm] + L-proline [periplasm] -> ADP [cytoplasm] + H+ [cytoplasm] + phosphate [cytoplasm] + L-proline [cytoplasm]

293. L proline transport in via proton symport, periplasmatic
   H+ [periplasm] + L-proline [periplasm] -> H+ [cytoplasm] + L-proline [cytoplasm]

294. Na+/Proline-L Symporter, periplasmatic
   Sodium [periplasm] + L-proline [periplasm] -> Sodium [cytoplasm] + L-proline [cytoplasm]

295. Putrescine diffusion extracellular to periplasm
   Putrescine [extracellular] <-> Putrescine [periplasm]

296. Putrescine-ABC transport, periplasmatic, EC 3.6.3.31
   ATP [cytoplasm] + H2O [cytoplasm] + Putrescine [periplasm] -> ADP [cytoplasm] + H+ [cytoplasm] + phosphate [cytoplasm] + Putrescine [cytoplasm]

297. putrescine transport in via proton symport, periplasmatic
   H+ [periplasm] + Putrescine [periplasm] <-> H+ [cytoplasm] + Putrescine [cytoplasm]

298. pyruvate diffusion extracellular to periplasm
   Pyruvate [extracellular] <-> Pyruvate [periplasm]

299. R406 diffusion extracellular to periplasm
   R406 [extracellular] <-> R406 [periplasm]

300. R788 (Fostamatinib) diffusion extracellular to periplasm
   R788 (Fostamatinib) [extracellular] <-> R788 (Fostamatinib) [periplasm]

301. D-ribose diffusion extracellular to periplasm
   D-ribose [extracellular] <-> D-ribose [periplasm]

302. D-ribose transport via ABC system, periplasmatic, EC 3.6.3.17
   ATP [cytoplasm] + H2O [cytoplasm] + D-ribose [periplasm] -> ADP [cytoplasm] + H+ [cytoplasm] + phosphate [cytoplasm] + D-ribose [cytoplasm]

303. D-ribose transport out via ABC system, periplasmatic
   ATP [cytoplasm] + H2O [cytoplasm] + D-ribose [cytoplasm] -> ADP [cytoplasm] + H+ [cytoplasm] + phosphate [cytoplasm] + D-ribose [periplasm]

304. Salicin diffusion extracellular to periplasm
   Salicin [extracellular] <-> Salicin [periplasm]

305. salicin transport via PEP:Pyr PTS, periplasmatic
   Phosphoenolpyruvate [cytoplasm] + Salicin [periplasm] -> Pyruvate [cytoplasm] + Salicin 6-phosphate [cytoplasm]

306. D-glucitol diffusion extracellular to periplasm
   D-glucitol [extracellular] <-> D-glucitol [periplasm]

307. D sorbitol transport via PEPPyr PTS, periplasmatic
   Phosphoenolpyruvate [cytoplasm] + D-glucitol [periplasm] -> Pyruvate [cytoplasm] + D-Sorbitol 6-phosphate [cytoplasm]

308. L-serine diffusion extracellular to periplasm
   L-serine [extracellular] <-> L-serine [periplasm]

309. L-serine reversible transport via proton symport, periplasmatic
   H+ [periplasm] + L-serine [periplasm] <-> H+ [cytoplasm] + L-serine [cytoplasm]

310. sulfate diffusion extracellular to periplasm
   sulfate [extracellular] <-> sulfate [periplasm]

311. sulfate transport in via proton symport, periplasmatic
   H+ [periplasm] + sulfate [periplasm] <-> H+ [cytoplasm] + sulfate [cytoplasm]

312. sulfate transport via ABC system, periplasmatic, EC 3.6.3.25
   ATP [cytoplasm] + H2O [cytoplasm] + sulfate [periplasm] -> ADP [cytoplasm] + H+ [cytoplasm] + phosphate [cytoplasm] + sulfate [cytoplasm]

313. Spermidine diffusion extracellular to periplasm
   Spermidine [extracellular] <-> Spermidine [periplasm]

314. spermidine transport via ABC system, periplasmatic, EC 3.6.3.31
   ATP [cytoplasm] + H2O [cytoplasm] + Spermidine [periplasm] -> ADP [cytoplasm] + H+ [cytoplasm] + phosphate [cytoplasm] + Spermidine [cytoplasm]

315. Succinate diffusion extracellular to periplasm
   Succinate [extracellular] <-> Succinate [periplasm]

316. succinate transport via proton symport (2 H), periplasmatic
   2 H+ [periplasm] + Succinate [periplasm] -> 2 H+ [cytoplasm] + Succinate [cytoplasm]

317. Succinate transport via diffusion, periplasmatic
   Succinate [cytoplasm] <-> Succinate [periplasm]

318. Sucrose diffusion extracellular to periplasm
   Sucrose [extracellular] <-> Sucrose [periplasm]

319. sucrose transport via PEP:Pyr PTS, periplasmatic
   Phosphoenolpyruvate [cytoplasm] + Sucrose [periplasm] -> Pyruvate [cytoplasm] + Sucrose 6-phosphate [cytoplasm]

320. sulfoacetate diffusion extracellular to periplasm
   sulfoacetate [extracellular] <-> sulfoacetate [periplasm]

321. sulfoacetate transport via ABC system, periplasmatic
   ATP [cytoplasm] + H2O [cytoplasm] + sulfoacetate [periplasm] -> ADP [cytoplasm] + H+ [cytoplasm] + phosphate [cytoplasm] + sulfoacetate [cytoplasm]

322. Taurine diffusion extracellular to periplasm
   Taurine [extracellular] <-> Taurine [periplasm]

323. taurine transport via ABC system, periplasmatic, EC 3.6.3.36
   ATP [cytoplasm] + H2O [cytoplasm] + Taurine [periplasm] -> ADP [cytoplasm] + H+ [cytoplasm] + phosphate [cytoplasm] + Taurine [cytoplasm]

324. Taurocholate diffusion extracellular to periplasm
   taurocholate [extracellular] <-> taurocholate [periplasm]

325. taurochenodeoxycholate diffusion extracellular to periplasm
   taurochenodeoxycholate [extracellular] <-> taurochenodeoxycholate [periplasm]

326. Taurodeoxycholic acid diffusion extracellular to periplasm
   Taurodeoxycholic acid [extracellular] <-> Taurodeoxycholic acid [periplasm]

327. Thiamin diffusion extracellular to periplasm
   Thiamin [extracellular] <-> Thiamin [periplasm]

328. thiamine transport via ABC system, periplasmatic
   ATP [cytoplasm] + H2O [cytoplasm] + Thiamin [periplasm] -> ADP [cytoplasm] + H+ [cytoplasm] + phosphate [cytoplasm] + Thiamin [cytoplasm]

329. Thiamine Transport in via Proton Antiport, periplasmatic
   H+ [cytoplasm] + Thiamin [periplasm] <-> H+ [periplasm] + Thiamin [cytoplasm]

330. Toluene transport via proton symport, periplasmatic
   H+ [periplasm] + Toluene [periplasm] <-> H+ [cytoplasm] + Toluene [cytoplasm]

331. Trimethylamine N-oxide diffusion extracellular to periplasm
   Trimethylamine N-oxide [extracellular] <-> Trimethylamine N-oxide [periplasm]

332. trimethylamine diffusion extracellular to periplasm
   trimethylamine [extracellular] <-> trimethylamine [periplasm]

333. Trimethylamine transport via proton symport, reversible, periplasmatic
   H+ [periplasm] + trimethylamine [periplasm] <-> H+ [cytoplasm] + trimethylamine [cytoplasm]

334. Trehalose diffusion extracellular to periplasm
   Trehalose [extracellular] <-> Trehalose [periplasm]

335. trehalose transport via PEP:Pyr PTS, periplasmatic, EC 2.7.1.69
   Phosphoenolpyruvate [cytoplasm] + Trehalose [periplasm] -> Pyruvate [cytoplasm] + alpha,alpha-Trehalose 6-phosphate [cytoplasm]

336. L-tryptophan diffusion extracellular to periplasm
   L-tryptophan [extracellular] <-> L-tryptophan [periplasm]

337. L-tryptophan reversible transport via proton symport, periplasmatic
   H+ [periplasm] + L-tryptophan [periplasm] <-> H+ [cytoplasm] + L-tryptophan [cytoplasm]

338. thiosulfate(2-) diffusion extracellular to periplasm
   thiosulfate(2-) [extracellular] <-> thiosulfate(2-) [periplasm]

339. thiosulfate transport via ABC system, periplasmatic, EC 3.6.3.25
   ATP [cytoplasm] + H2O [cytoplasm] + thiosulfate(2-) [periplasm] -> ADP [cytoplasm] + H+ [cytoplasm] + phosphate [cytoplasm] + thiosulfate(2-) [cytoplasm]

340. tetradecanoate (n-C14:0) diffusion extracellular to periplasm
   tetradecanoate (n-C14:0) [extracellular] <-> tetradecanoate (n-C14:0) [periplasm]

341. Tetradecanoate transport via proton symport, periplasmatic
   H+ [periplasm] + tetradecanoate (n-C14:0) [periplasm] -> H+ [cytoplasm] + tetradecanoate (n-C14:0) [cytoplasm]

342. L-tyrosine diffusion extracellular to periplasm
   L-tyrosine [extracellular] <-> L-tyrosine [periplasm]

343. L-tyrosine reversible transport via proton symport, periplasmatic
   H+ [periplasm] + L-tyrosine [periplasm] <-> H+ [cytoplasm] + L-tyrosine [cytoplasm]

344. uracil diffusion extracellular to periplasm
   uracil [extracellular] <-> uracil [periplasm]

345. uracil transport in via proton symport, periplasmatic
   H+ [periplasm] + uracil [periplasm] -> H+ [cytoplasm] + uracil [cytoplasm]

346. Urea diffusion extracellular to periplasm
   Urea [extracellular] <-> Urea [periplasm]

347. Urea Transport via Facilitate Diffusion, periplasmatic
   Urea [periplasm] <-> Urea [cytoplasm]

348. L-valine diffusion extracellular to periplasm
   L-valine [extracellular] <-> L-valine [periplasm]

349. L-valine transport via ABC system, periplasmatic
   ATP [cytoplasm] + H2O [cytoplasm] + L-valine [periplasm] -> ADP [cytoplasm] + H+ [cytoplasm] + phosphate [cytoplasm] + L-valine [cytoplasm]

350. L-valine reversible transport via proton symport, periplasmatic
   H+ [periplasm] + L-valine [periplasm] <-> H+ [cytoplasm] + L-valine [cytoplasm]

351. L-Valine Transport in via Sodium Symport, periplasmatic
   Sodium [periplasm] + L-valine [periplasm] -> Sodium [cytoplasm] + L-valine [cytoplasm]

352. Xanthine diffusion extracellular to periplasm
   Xanthine [extracellular] <-> Xanthine [periplasm]

353. xanthine transport in via proton symport, periplasmatic
   H+ [periplasm] + Xanthine [periplasm] -> H+ [cytoplasm] + Xanthine [cytoplasm]